One subsystem of gapfilled_cpd11462_c0 (C-CoMP-STC/GEM-mit1002), a genome-scale metabolic model of an organism or community that the file does not name: 14 reactions and 5 genes.
The model file names no subsystems; reactions are grouped by the subsystem or pathway that their identifiers have in BiGG, VMH, KEGG or MetaCyc, so a group may be only a fragment of its pathway.

reaction | equation | compartment | EC | gene rule | PMID
L-Rhamnose ketol-isomerase | L-Rhamnose <=> L-Rhamnulose | cytosol | 5.3.1.14 | 3190 | -
L-Rhamnose ketol-isomerase | beta-L-Rhamnose <=> L-Rhamnulose | cytosol | 5.3.1.14 | 3190 | -
L-Rhamnose ketol-isomerase | alpha-L-Rhamnose <=> L-Rhamnulose | cytosol | 5.3.1.14 | 3190 | -
L-Rhamnulose-1-phosphate lactaldehyde-lyase | L-Rhamnulose 1-phosphate <=> Glycerone-phosphate + L-Lactaldehyde | cytosol | 4.1.2.19 | 3191 and 3191 | -
D-Mannose 6-phosphate 1,6-phosphomutase | D-mannose-6-phosphate <=> D-Mannose1-phosphate | cytosol | 5.4.2.8 | 1861 | -
GTP:alpha-D-mannose-1-phosphate guanylyltransferase | GTP + D-Mannose1-phosphate => PPi + GDP-mannose | cytosol | 2.7.7.13 | 1542 or 3464 | -
GDP:D-mannose-1-phosphate guanylyltransferase | GDP + D-Mannose1-phosphate => Phosphate + GDP-mannose | cytosol | 2.7.7.22 | 1542 or 3464 | -
ATP:L-fuculose 1-phosphotransferase | ATP + L-Fuculose <=> ADP + H+ + L-Fuculose1-phosphate | cytosol | 2.7.1.51 | - | -
ATP:D-fructose 6-phosphotransferase | ATP + D-Fructose <=> ADP + H+ + 6-O-phosphonato-beta-D-fructofuranose | cytosol | 2.7.1.1, 2.7.1.4 | - | -
D-mannose-6-phosphate aldose-ketose-isomerase | D-mannose-6-phosphate <=> 6-O-phosphonato-beta-D-fructofuranose | cytosol | 5.3.1.8 | - | -
D-Mannitol-1-phosphate phosphohydrolase | H2O + 1-O-phosphonato-D-mannitol <=> Phosphate + D-Mannitol | cytosol | 3.1.3.22 | - | -
L-Rhamnofuranose:NAD+ 1-oxidoreductase | NAD + L-Rhamnofuranose <=> NADH + H+ + L-Rhamno-1,4-lactone | cytosol | 1.1.1.173 | - | -
L-rhamno-1,4-lactone lactonohydrolase | H2O + L-Rhamno-1,4-lactone <=> H+ + L-Rhamnonate | cytosol | 3.1.1.65 | - | -
L-Rhamnonate hydro-lyase | L-Rhamnonate => H2O + 2-Dehydro-3-deoxy-L-rhamnonate | cytosol | 4.2.1.90 | - | -

Genes: 1542, 3464, 3190, 3191, 1861

Subsystem: Fructose and mannose metabolism